Amino Acid Metabolism in an organism or community that the file does not name
Subsystem of P1_A2 (Mvgnu/glyclact), a genome-scale metabolic model of an organism or community that the file does not name. It holds 24 reactions and 2 genes.
The model file names no subsystems; reactions are grouped by the subsystem or pathway that their identifiers have in BiGG, VMH, KEGG or MetaCyc, so a group may be only a fragment of its pathway.

1. Acetolactate synthase (ACLS_b), EC 2.2.1.6
   (S)-2-Acetolactate + Thiamine diphosphate <=> Hydroxy ethyl Thiamin diphosphate + Pyruvate  (cytosol)

2. Aminopeptidase (AMPEP1)
   Gly asn L + H2O <=> L-Asparagine + Glycine  (cytosol)
   Genes: AJJDEDNH_02560

3. Aminopeptidase (AMPEP10)
   Gly asp L + H2O <=> L-Aspartate + Glycine  (cytosol)
   Genes: AJJDEDNH_02560

4. Aminopeptidase (AMPEP13)
   Ala L asp L + H2O <=> L-Alanine + L-Aspartate  (cytosol)
   Genes: AJJDEDNH_02560

5. Aminopeptidase (AMPEP12)
   Ala-Gln + H2O <=> L-Alanine + L-Glutamine  (cytosol)
   Genes: AJJDEDNH_02560

6. Aminopeptidase (AMPEP14)
   H2O + H+ + Met L ala L C8H16N2O3S <=> L-Alanine + L-Methionine  (cytosol)
   Genes: AJJDEDNH_02560

7. Aminopeptidase (AMPEP2)
   Ala-L-Thr-L + H2O <=> L-Alanine + L-Threonine  (cytosol)
   Genes: AJJDEDNH_02560

8. Aminopeptidase (AMPEP4)
   L-alanylglycine + H2O <=> L-Alanine + Glycine  (cytosol)
   Genes: AJJDEDNH_02560

9. Aminopeptidase (AMPEP5)
   Ala L glu L + H2O <=> L-Alanine + L-Glutamate  (cytosol)
   Genes: AJJDEDNH_02560

10. Aminopeptidase (AMPEP6)
   Ala-Leu + H2O <=> L-Alanine + L-Leucine  (cytosol)
   Genes: AJJDEDNH_02560

11. Aminopeptidase (AMPEP7)
   Ala-His + H2O <=> L-Alanine + L-Histidine  (cytosol)
   Genes: AJJDEDNH_02560

12. Gly-Leu aminopeptidase (GLYLEUAP)
   Gly-Leu + H2O <=> Glycine + L-Leucine + H+  (cytosol)
   Genes: AJJDEDNH_02560

13. Aminopeptidase (AMPEP3)
   Gly-Gln + H2O <=> L-Glutamine + Glycine  (cytosol)
   Genes: AJJDEDNH_02560

14. Aminopeptidase (AMPEP8)
   Gly glu L + H2O <=> L-Glutamate + Glycine  (cytosol)
   Genes: AJJDEDNH_02560

15. Aminopeptidase (AMPEP9)
   Gly-Met + H2O <=> Glycine + L-Methionine  (cytosol)
   Genes: AJJDEDNH_02560

16. Gly-Cys aminopeptidase (GLYCYSAP)
   Gly-Cys + H2O <=> L-Cysteine + Glycine + H+  (cytosol)
   Genes: AJJDEDNH_02560

17. Gly-Phe aminopeptidase (GLYPHEAP)
   Gly-Phe + H2O <=> Glycine + L-Phenylalanine + H+  (cytosol)
   Genes: AJJDEDNH_02560

18. Gly-Try aminopeptidase (GLYTYRAP)
   Gly-Tyr + H2O <=> Glycine + L-Tyrosine + H+  (cytosol)
   Genes: AJJDEDNH_02560

19. Aminopeptidase (AMPEP11)
   Gly pro L C7H12N2O3 + H2O => Glycine + H+ + L-Proline  (cytosol)
   Genes: AJJDEDNH_02560

20. Aminopeptidase (AMPEP16)
   H2O + Lysine-glutamine-glycine tripeptide => L-Glutamate + Glycine + L-Lysine  (cytosol)
   Genes: AJJDEDNH_02560

21. Aminopeptidase (AMPEP17)
   Glycine-glycine-glutamine tripeptide + H2O => L-Glutamine + 2 Glycine  (cytosol)
   Genes: AJJDEDNH_02560

22. Aminopeptidase (AMPEP18)
   H2O + Serine-glutamine-glycine tripeptide => L-Glutamate + Glycine + L-Serine  (cytosol)
   Genes: AJJDEDNH_02560

23. Cystathionine gamma-lyase (CYSGL)
   O-Acetyl-L-serine + L-Homocysteine => Acetate + L-Cystathionine + H+  (cytosol)
   Genes: AJJDEDNH_00153

24. 3-phosphoshikimate 1-carboxyvinyltransferase (PSCVT_1)
   Phosphoenolpyruvate + Shikimate 5-phosphate <=> 5-O-(1-Carboxyvinyl)-3-phosphoshikimate + Phosphate  (cytosol)